One subsystem of AGORA2 Escherichia coli KTE113, a genome-scale metabolic model of Escherichia coli KTE113, version 2.01: 576 reactions and 111 genes.

1. Demand for ATP, Cytosolic
   ATP + H2O -> ADP + H+ + phosphate  (cytosol)
   MetaNetX MNXR892

2. DNA replication
   -> DNA replication  (cytosol)
   Genes: unknown gene and (WP_001295576.1 or WIE_RS15295) and WIE_RS06675 and WIE_RS19605 and unknown gene and WIE_RS02745 and (WP_000059111.1 or WIE_RS03260) and unknown gene and WIE_RS16065 and (WIE_RS10720 or WP_001281253.1) and unknown genes and WIE_RS01385 and WIE_RS02080 and unknown gene and WIE_RS18675 and (WP_000072067.1 or WIE_RS03275) and unknown gene and WIE_RS21000 and WIE_RS09930 and (WP_000918828.1 or WIE_RS06490) and WIE_RS06760 and WIE_RS03265

3. Protein biosynthesis
   -> Protein biosynthesis  (cytosol)
   Genes: WIE_RS05340 and WIE_RS05380 and unknown gene and WIE_RS05345 and WIE_RS05155 and WIE_RS05370 and WIE_RS21075 and (WIE_RS00995 or WIE_RS07575) and WIE_RS05300 and WIE_RS05280 and WIE_RS05375 and WIE_RS13600 and WIE_RS05335 and WIE_RS22985 and WIE_RS04000 and WIE_RS05265 and WIE_RS05275 and WIE_RS13595 and unknown gene and WIE_RS12910 and WIE_RS05150 and WIE_RS03255 and WIE_RS13610 and WIE_RS18665 and (WIE_RS02075 or WIE_RS20535) and WIE_RS19075 and WIE_RS16850 and unknown gene and WIE_RS21805 and WIE_RS08570 and WIE_RS03995 and WIE_RS01810 and WIE_RS08840 and WIE_RS22970 and WIE_RS05390 and unknown gene and WIE_RS14000 and WIE_RS05740 and WIE_RS22690 and WIE_RS11295 and WIE_RS01820 and (WIE_RS05425 or WP_000004421.1) and WIE_RS09270 and WIE_RS03635 and WIE_RS17015 and WIE_RS12860 and WIE_RS20980 and WIE_RS16115 and WIE_RS05255 and WIE_RS22975 and WIE_RS05305 and WIE_RS06030 and WIE_RS05350 and WIE_RS05325 and WIE_RS05355 and WIE_RS01815 and WIE_RS08825 and WIE_RS21795 and WIE_RS05295 and WIE_RS13615 and WIE_RS05330 and WIE_RS04965 and (WIE_RS05365 or WIE_RS20540) and WIE_RS05260 and WIE_RS13605 and WIE_RS05285 and WIE_RS05270 and WIE_RS03640 and WIE_RS05925 and WIE_RS06495 and WIE_RS05745 and WIE_RS09985 and WIE_RS05930 and WIE_RS05310 and WIE_RS05320 and WIE_RS05315 and WIE_RS05290

4. RNA transcription
   -> RNA transcription  (cytosol)
   Genes: WIE_RS09035 and unknown gene and WIE_RS01800 and unknown genes and WIE_RS06540 and WIE_RS10270 and WIE_RS05385 and WIE_RS08835 and (WIE_RS03250 or WP_000239730.1) and (WIE_RS06010 or WP_001031057.1) and (WP_000437380.1 or WIE_RS06485) and WIE_RS01805

Boundary reactions, cytosol, leaves the system: 4-Hydroxy-benzyl alcohol; 5-deoxyribose; 5-Methylthio-D-ribose; S-Adenosyl-4-methylthio-2-oxobutanoate; glycolaldehyde; Hydroquinone; Sodium; Biotin; 5-Deoxyadenosine; glycine betaine; KDO(2)-lipid IV(A) with laurate; [ThiS protein].

Boundary reactions, cytosol, both ways: 4,5-dihydroxy-2,3-pentanedione; Produced biomass; 5,6-Dimethylbenzimidazole; Sulfur; Thiocarboxy-[ThiS protein].

Boundary reactions, extracellular space, both ways: 1,5-Diaminopentane; 1-hydroxy S-ibuprofen; 1-hydroxy S-ibuprofen-glucuronide; 1-OH-midazolam-glucuronide; 1-OH-midazolam; 2-Dehydro-3-deoxy-D-gluconate; 2-Demethylmenaquinone 8; 2-hydroxy-atorvastatin-acid / ortho-hydroxy-atorvastatin acid; 2-hydroxy-atorvastatin-acyl-glucuronide; 2-hydroxy-atorvastatin-lactone / ortho-hydroxy-atorvastatin lactone; 2-hydroxy-atorvastatin-lactone-glucuronide; 2-hydroxy-S-ibuprofen; 2-hydroxy S-ibuprofen-glucuronide; 2-Hydroxyphenylacetate; 2-Oxobutanoate; 2-Hydroxycarbamazepine; 2-Hydroxy Carbamazepine Glucuronide; 2-Hydroxymetronidazole; 2-Hydroxymetronidazole Glucuronide; 3-hydroxy S-ibuprofen; 3-hydroxy S-ibuprofen-glucuronide; 3-methoxy-acetaminophen; 3-Hydroxycarbamazepine; 3-Hydroxy Carbamazepine Glucuronide; 3-Hydroxydesloratadine; 3-Hydroxydesloratadine Glucuronide; 3-Hydroxy N-Desethylamiodarone (3-Hydroxy_MDEA) (M8); 3-Hydroxy N-Desethylamiodarone Glucuronide (3-Hydroxy_MDEA_Glc) (M15); 3-Hydroxymorphinan; 3-Hydroxymorphinan O-Glucuronide; 4-Aminobutanoate; 4-Aminobenzoate; 4-Dehydroxytempol; 4-Dehydroxytempol 1-O-Glucuronide; 4-OH-midazolam-glucuronide; 4-Hydroxydiclofenac; 4-Hydroxydiclofenac Glucuronide; 4-Hydroxybenzyl Ketoprofen; 4-Hydroxybenzyl Ketoprofen Glucuronide; 4-Hydroxy Levamisole (M1); 4-Hydroxy Levamisole Glucuronide; 4-Hydroxymethamphetamine; 4-Hydroxymethamphetamine Glucuronide; 4-Hydroxypropanolol; 4-Hydroxypropranolol Glucuronide; 4-Hydroxytriazolam; 4-Hydroxy Triazolam Glucuronide; 4-Hydroxyvoriconazole; 4-Hydroxyvoriconazole Glucuronide; 4-OH-midazolam; 5-Aminosalicylic Acid (Mesalamine); 5-Fluorouracil; 5-Methyltetrahydrofolate; 5-Hydroxy-Sulfapyridine; 5-Hydroxy-Sulfapyridine-O-Glucuronide; 5-hydroxy-fluvastatin; 5-hydroxy-fluvastatin-glucuronide; 6-beta-OH-gliclazide; 6-beta-OH-gliclazide-glucuronide; 6-hydroxy-fluvastatin; 6-hydroxy-fluvastatin-glucuronide; 7-Aminoclonazepam; 7-beta-OH-gliclazide; 7-beta-OH-gliclazide-glucuronide; 7-Dehydrochenodeoxycholate; 3alpha,12alpha-Dihydroxy-7-oxo-5beta-cholanate; 7-hydroxy-Efavirenz; 7-hydroxy-Efavirenz Glucuronide; 8,14-Dihydroxyefavirenz; 8,14-Dihydroxyefavirenz Glucuronide; 8-hydroxy-Efavirenz; 8-hydroxy-Efavirenz Glucuronide; chenodeoxycholate; L-cysteate(1-); N-Hydroxylated Phenacetin; N-Hydroxylated Phenacetin Glucuronide; R-6-Hydroxywarfarin; R-6-Hydroxywarfarin Glucuronate; R-7-Hydroxywarfarin; R-7-Hydroxy Warfarin Glucuronate; R-8-Hydroxywarfarin; R-8-Hydroxywarfarin Glucuronate; S-4-Hydroxywarfarin; S-4-Hydroxywarfarin Glucuronate; S-6-Hydroxywarfarin; S-6-Hydroxywarfarin Glucuronate; Acetate; N-Acetyl-5-Aminosalicylic Acid; Acetyl 4-Aminobenzoylglycine; Acetyl 4-Aminobenzoylglycine Glucuronide; Acetoacetate; Acetaldehyde; N-acetyl-D-glucosamine; N-Acetylisoniazid; acetaminophen/ paracetamol; Acetaminophen Glucuronide; Acetaminophen glucuronide; Adenosine; Adenosylcobalamin; 2-Oxoglutarate; D-alanine; L-alanine; L-alanyl-L-aspartate; L-alanyl-L-glutamine; L-alanyl-L-glutamate; L-alanylglycine; L-alanyl-L-histidine; L-alanyl-L-leucine; L-alanyl-L-threonine; Allantoin; 4-Hydroxyalprazolam; 4-Hydroxyalprazolam Glucuronide; Alpha-Hydroxyalprazolam; Alpha-Hydroxyalprazolam Glucuronide; Desmethylalfentanil (AM14); Desmethylalfentanil Glucuronide (AM14 Glucuronide); AM1c (cyclosporine); AM1c-glucuronide (cyclosporine); N-(4-Hydroxyphenyl)Propanamide (AM5); N-(4-Hydroxyphenyl)Propanamide Glucuronide (AM5 Glucuronide); Desmethylnoralfentanil (AM6); Desmethylnoralfentanil Glucuronide (AM6 Glucuronide); Amiodarone; Carboxylamiodarone (M12); Carboxylamiodarone Glucuronide (M19); Amiodarone Glucuronide (M16); 4-Aminobenzoylglycine; 4-Aminobenzoylglycine Glucuronide; Oxidation Product Of M3 M6; Amantadine M6 Glucuronide; 7-Amino Nitrozepam; L-arabinose; Arbutin; L-arginine; L-asparagine; L-aspartate; atorvastatin-acid; atorvastatin-acyl-glucuronide / G2; atorvastatin-ether-glucuronide -G1; atorvastatin-lactone; atorvastatin-lactone-ether-glucuronide / G3; (Bis-(P-Hydroxyphenyl)-Pyridyl-2-Methane; Bis-(P-Hydroxy-Phenyl)-Pyridyl-2-Methane Glucuronide; BILR 355; BILR M10; BILR M12; BILR M14; BILR M15; BILR M16; BILR M7.

Boundary reactions, extracellular space, both ways: Bosentan; Bosentan Glucuronide; Biotin; Butyrate; butanesulfonate; benzoate; Benzoic Acid Glucuronide; Benzamide; calcium(2+); S-carboxy ibuprofen; S-carboxy ibuprofen glucuronide; Cob(I)alamin; Cob(II)alamin; Carbamazepine; Carbamazepine Glucuronide; Cadmium; CD6168; CD6168 Glucuronide; cellobiose; L-cysteinylglycine; Chloramphenicol; Chloramphenicol 3-Glucuronide; Choline; Cholate; Citrate; Chloride; Celecoxib; Carboxycelecoxib; Carboxycelecoxib Glucuronide; Celecoxib Glucuronide; Clopidogrel Carboxylic Acid; Clopidogrel Acyl-Beta-D-Glucuronide; Carbon dioxide; Co2+; L-Carnitine; cerivastatin-M1; cerivastatin-M23; cytosine; crotonobetaine; Cu2+; cerivastatin-M1-glucuronide; cerivastatin-M23-glucuronide; Cytidine; Clonazepam; Deaminated Amiodarone (M5); Deaminated Amiodarone Glucuronide (M14); 2-deoxyadenosine; Diclofenac; Diclofenac Acyl Glucuronide; deoxycholic acid; Deoxycytidine; Di-N-Desethylamiodarone (DDEA); Di-N-Desethylamiodarone Glucuronide Conjugate (DDEA_Glc); Desmethylastemizole; Desmethylastemozole Glucuronide; Gemcitabine; 2,2-Difluorodeoxyuridine; glycochenodeoxycholate; Deoxyguanosine; 5,6-Dihydro-5-fluorouracil; Digoxin; Digoxin 16-Glucuronide; Deoxyinosine; Deleobuvir; Deleobuvir Glucuronide; Dimethylamine; Dimethyl sulfide; Dimethyl sulfoxide; 5-O-Desmethyl Donepezil; 6-O-Desmethyldonepezil; Donepezil Metabolite M11; Donepezil Metabolite M12; Donepezil Metabolite M13; Donepezil Metabolite M14; Donepezil Metabolite M9; Etravarine Dihydroxylated (M4, M5, M6); Etravarine Dihydroxylated Glucuronide; Dihydroxyvoriconazole; Dihydroxyvoriconazole Glucuronide; 2-deoxy-D-ribose; Deoxyuridine; Dextrorphan; Dextrorphan O-Glucuronide; Efavirenz; Efavirenz Glucuronide; Eltrombopag; Eltrombopag Glucuronide (M2); Eltrombopag M3 (Glucuronide Conjugate); Eltrombopag M4 (Glucuronide Conjugate); Estradiol c; 17beta-estradiol 3-glucosiduronic acid; Estriol c; 16-Glucuronide-estriol; Estrone cytosol; estrone 3-glucosiduronic acid; Ethanolamine; ethanesulfonate; Ethanol; Ezetimibe; Ezetimibe Glucuronide; formaldehyde; 5-Fluorocytosine; Fe2+; Fe3+; Ferrichrome; Folate; Formate; D-Fructose; D-Fructuronate; L-Fucose 1-phosphate; Fumarate; fluvastatin; fluvstatin-glucuronide; des-isopropyl-dihydro-fluvastatin-tetranor; des-isopropyl-dihydro-fluvastatin-tetranor-glucuronide; D-Glucose 6-phosphate; D-Galactose; D-Galactarate; D-Galactonate; galactitol; D-Galacturonate; D-Glucosamine; gamma-butyrobetaine; glycocholate; glucuronide-conjugate of 3-methoxy-acetaminophen; D-glucose; D-gluconate; D-glucarate(2-); D-glucuronate; L-glutamine; Galantamine; Galantamine Glucuronide; L-glutamate; Glycine; Glycyl-L-asparagine; Glycyl-L-aspartate; glycine betaine; Glycerol; Glycerol 3-phosphate; glycolate; Gly-Cys; Glycyl-L-glutamine; Glycyl-L-glutamate; Glycylleucine; Glycyl-L-methionine; Glycylphenylalanine; Glycylproline; Glycyl-L-tyrosine; Gemfibrozil; Gemfibrozil 1-O-Beta-Glucuronide.

Boundary reactions, extracellular space, both ways: Gemfibrozil M1 (4-Ring Hydroxylated Metabolite); Gemfibrozil M2 (Benzyl Alcohol Metabolite); Gemfibrozil M3 (Benzoic Acid Metabolite); M3 Glucuronide; M2 Glucuronide; M1 Glucuronide; Guanosine; glucuronide-thiomethyl-acetaminophen conjugate; proton; Hydrogen; Water; Hexadecanoate (n-C16:0); hexanesulfonate; Hg2+; L-histidine; Hesperetin; Hesperetin 3,7-Diglucuronide; Hesperetin 3-O-Glucuronide (Aglycone Of Hesperidin); Hesperetin 3-O-Sulfate; Hesperetin 3-O-Glucuronide 7-Sulfate; Hesperetin 7-O-Glucuronide (Aglycone Of Hesperidin); Hesperetin 7-O-Sulfate; Hesperetin 7-O-Glucuronide 3-Sulfate; Hypoxanthine; ibuprofen-S; ibuprofen acyl glucuronide; L-Idonate; L-isoleucine; Indomethacin; Indomethacin Glucuronide; indole-3-acetate; Indole; Inosine; Indinavir; Indanyl Glucuronide M1; Isethionic acid; Isoniazid; Isosorbide 5-Mononitrate; Isosorbide 5-Mononitrate 2-Beta-D-Glucuronide; potassium; Ketoprofen (2-(3-Benzoylphenyl)Propionic Acid); Ketoprofen Glucuronide; D-lactate; L-lactate; Lactulose; Lactose; L-leucine; Losartan-E3174/ losartan-M6; Losartan; Losartan-N1-glucuronide; Losartan-M4 (glucuronide derivative); Losartan-N2-glucuronide / Losartan-M7; L-lysine; L-malate; Maltose; Maltohexaose; maltotriose; D-Mannose; D-Mannose 6-phosphate; mannotriose (beta-1,4); Midazolam; Midazolam Glucuronide; Midazolam-Glucuronide; methanol; D-Methionine; L-methionine; L-methionyl-L-alanine; L-methionine-R-sulfoxide; L-Methionine Sulfoxide; magnesium; Misonidazole; Misonidazole Glucuronide; Mn2+; D-Mannitol; 3-(n-Morpholino)Propanesulfonic Acid; Menaquinone 7; Menaquinone 8; Morphine; Morphine 3-Glucuronide; Morphine 6-Glucuronide; methanesulfonate; Metronidazole; Metronidazole Beta-D-Glucuronide; Sodium; Nicotinate; Nicotinamide; Nitrosochloramphenicol; Ammonium; NMN; Nitrite; Nitrate; Nisoldipine (M5); Nisoldipine (M5) Glucuronide; Norverapamil; Norverapamil Glucuronide; Nitrazepam, Benzalin, Neozepam; O2; octadecanoate (n-C18:0); O-Desmethylepigalantamine; O-Desmethylepigalantamine Glucuronide; O-Desmethylgalantamine; O-Desmethylgalantamine Glucuronide; Etravarine Monohydroxylated (M1, M2, M3); Etravarine Monohydroxylated Glucuronide (M7); P-Hydroxyphenobarbital; Phenobarbital O-Glucuronide; Ornithine; oxalate(2-); phenylacetate; Lead; p-Cresol; L-phenylalanine; Protoheme; p-hydroxyphenylpropionic acid; 3-(3-Hydroxyphenyl)Propionate Glucuronide; Phenacetin Glucuronide; hydrogenphosphate; Pimelate; (R)-Pantothenate; Propionate; Diphosphate; Phenylpropanoate; L-proline; Probenecid; Probenecid Acyl Beta-D-Glucuronide; Prontosil; Prontosil Glucuronide; Propranolol; Propranolol Glucuronide; Paroxetine Mi; Paroxetine Mii; Paroxetine Mii Glucuronide; Paroxetine Mi Glucuronide; Putrescine; pitavastatin; pitavastatin-glucuronide; pravastatin; pravastatin glucuronide; Pyridoxamine; Pyridoxal; Pyridoxine; R406; Lactam N-Glucuronide Of R406; R529; Glucuronide R529; R788 (Fostamatinib); Regorafenib; regorafenib-N-ß-glucuronide; Repaglinide; Repaglinide Acyl-Beta-D-Glucuronide.

Boundary reactions, extracellular space, both ways: D-ribose; Riboflavin; L-Rhamnose; SKF 104557 (N-Despropyl Ropinirole); SKF 104557 Carbamyl Glucuronide; SKF 96990; SKF 96990 Glucuronide; Hydroxy Ropinirole; SKF 89124 Glucuronide; rosuvastatin; rosuvastatin-glucuronide; Salicin; Sb-611855 (Intermediate Of M3); Sb_Y (Intermediate Of M4); D-glucitol; SCH 488128; SCH 57871; SCH 57871 Glucuronide; selenate; selenite; D-serine; L-serine; Nw 1689 (N-Dealkylated Safinamide); Nw 1689 Acyl Glucuronide; Sulfathiazole; Sulfathiazole Glucuronide; Siroheme; simvastatin-acyl-glucuronide; 2-Sulfamoylacetylphenol; 2-Sulfamoylacetylphenol Glucuronide; simvastatin dihydroxy acid form; SN-38; SN38 glucuronide; sulfate; Spermidine; Sulfinpyrazone; Sulfinpyrazone Glucuronide; Sulfinpyrazone Sulfone; Sulfinpyrazone Sulfone Glucuronide; Sitagliptin; Sitagliptin M3 (Ether Glucuronide Conjugate Of A Hydroxylated Derivative); Sitagliptin M4 (N-Carbomyl Glucuronide Conjugate); Stachyose; Succinate; Sucrose; sulfoacetate; D-Tagaturonate; N-(2-Methyl-3-Chlorophenyl)-Anthranilic Acid; Taurine; taurocholate; taurochenodeoxycholate; Taurodeoxycholic acid; Troglitazone; Troglitazone Glucuronide; 5,6,7,8-Tetrahydrofolate; Thiamin; L-threonine; thiomethyl-sulphoxide-conjugate-acetaminophen; Thymidine; Tolfenamic Acid; Tolfenamic Acid 1A; Tolfenamic Acid 1B; Tolfenamic Acid 1X; Tolfenamic Acid 2; Tolfenamic Acid 2A; Tolfenamic Acid 3; Tolfenamic Acid 4; N-(2-Hydroxymethyl-3-Chlorophenyl)-Anthranilic Acid; N-(2-Hydroxymethyl-3-Chloro-4-Hydroxyphenyl)-Anthranilic Acid; N-(2-Formyl-3-Chlorophenyl) Anthranilic Acid; N-(2-Methyl-3- Chloro-4-Hydroxyphenyl)-Anthranilic Acid; Tolfenamic Acid M4A; N-(2-Methyl-3-Chloro-5-Hydroxyphenyl)-Anthranilic Acid; Tolfenamic Acid M5A; Tolfenamic Acid M5B; N-(2-Carboxy-3-Chlorophenyl)-Anthranilic Acid; N-(2-Methyl-3-Chloro-4-Metoxyphenyl)-Anthranilic Acid; Telmisartan; Telmisartan Glucuronide; trimethylamine; thiomethyl-conjugate-acetaminophen; Trimethylamine N-oxide; Tolcapone; Tolcapone N-Acetyl Amino Metabolite; Tolcapone N-Acetyl Amino Glucuronide; Tolcapone Amine Derivative; Tolcapone Amine Glucuronide; Tolcapone 3-Beta-D-Glucuronide; Tempol 1-O-Glucuronide And 4-O-Glucoside; Tempol 4-O-Glucoside; Tempol 4-O-Glucuronide; Tempol Hydroxylamine; Trehalose; L-tryptophan; thiomethyl-sulphoxide-acetaminophen-glucuronide; thiosulfate(2-); tetradecanoate (n-C14:0); L-tyrosine; uracil; Uridine; L-valine; Xanthine; xanthosine; aldehydo-D-xylose; Zinc.

Subsystem: Exchange/demand reaction